AGORA2 Salmonella enterica subsp enterica serovar Agona str 41 E 09: Nucleotide salvage pathway
Organism: Salmonella enterica subsp enterica serovar Agona str 41 E 09
4 reactions and 6 genes.

1. Adenine Phosphoribosyltransferase, EC 2.4.2.7, 2.4.2.8
   Adenine + 5-Phospho-alpha-D-ribose 1-diphosphate -> AMP + Diphosphate  (cytosol)
   Genes: WP_000127350.1 or SA41_RS18845

2. Guanine Phosphoribosyltransferase, EC 2.4.2.22, 2.4.2.7, 2.4.2.8
   Guanine + 5-Phospho-alpha-D-ribose 1-diphosphate -> GMP + Diphosphate  (cytosol)
   Genes: SA41_RS20705 or SA41_RS18155

3. Hypoxanthine Phosphoribosyltransferase (Hypoxanthine), EC 2.4.2.8
   Hypoxanthine + 5-Phospho-alpha-D-ribose 1-diphosphate -> IMP + Diphosphate  (cytosol)
   Genes: SA41_RS20705

4. uracil phosphoribosyltransferase, EC 2.4.2.9
   5-Phospho-alpha-D-ribose 1-diphosphate + uracil -> Diphosphate + UMP  (cytosol)
   Genes: (SA41_RS15115 or WP_000706208.1) and unknown gene